1235829.3 (emmamglass/PATHGENN): Riboflavin metabolism
Organism: Streptococcus pyogenes A20
4 reactions and 9 genes.
The model file names no subsystems; reactions are grouped by the subsystem or pathway that their identifiers have in BiGG, VMH, KEGG or MetaCyc, so a group may be only a fragment of its pathway.
Gene identifiers with a prefix, such as spy:SPy_1737, appear to be sequence matches in KEGG and can belong to other species.

- 5-Amino-6--5-phosphoribitylaminouracil + H2O -> 4--1-D-Ribitylamino-5-aminouracil + Phosphate in the cytosol. 5-amino-6-(5-phosphoribitylamino)uracil phosphatase (EC 3.1.3.-, 3.1.3.104), encoded by spy:SPy_1737 or bmet:BMMGA3_09445 or erm:EYR00_04730 or vil:CFK37_11325 or bay:RBAM_004270 or bthv:CQJ30_07105.
- FMN + H2O -> Riboflavin + Phosphate + H+ in the cytosol. Fmn Hydrolase (EC 3.1.3.-, 3.1.3.102, 3.1.3.2), encoded by spy:SPy_1113 or erm:EYR00_04730.
- ATP + Riboflavin <-> ADP + FMN in the cytosol. ATP:riboflavin 5'-phosphotransferase (EC 2.7.1.26), encoded by sbr:SY1_23010 or spy:SPy_1250.
- ATP + FMN -> FAD + PPi in the cytosol. ATP:FMN adenylyltransferase (EC 2.7.7.2), encoded by sbr:SY1_23010 or spy:SPy_1250.